A KEGG organism pathway
Organism: Aurantivibrio plasticivorans 4NK60-0013 (Prokaryotes > Bacteria > other Gammaproteobacteria > Cellvibrionales)
The steps and any description are KEGG's general ones. This genome's genes are matched to them by orthology.
Only part of this genome's gene assignments is listed here.

Reactions:
  Succinate <=> Succinyl-CoA. ATP + Succinate + CoA <=> ADP + Orthophosphate + Succinyl-CoA (R00405, EC 6.2.1.5). Catalysed by succinyl-CoA synthetase alpha subunit: sucD (NBRC116180_19980); succinyl-CoA synthetase beta subunit: sucC (NBRC116180_19990).
  Glycine => Ammonia. Glycine + Tetrahydrofolate + NAD+ <=> 5,10-Methylenetetrahydrofolate + Ammonia + CO2 + NADH + H+ (R01221, EC 1.4.1.27). Catalysed by dihydrolipoyl dehydrogenase: lpdA (NBRC116180_20000).
  Acetate => Acetyl-CoA. ATP + Acetate + CoA <=> AMP + Diphosphate + Acetyl-CoA (R00235, EC 6.2.1.1). Catalysed by acetyl-CoA synthetase: acs (NBRC116180_33120).
  Dihydrolipoylprotein => Lipoylprotein. Dihydrolipoylprotein + NAD+ <=> Lipoylprotein + NADH + H+ (R03815, EC 1.8.1.4). Catalysed by dihydrolipoyl dehydrogenase: lpdA.
  Citrate <=> Isocitrate (R01324, EC 4.2.1.3). Catalysed by aconitate hydratase 2 / 2-methylisocitrate dehydratase: acnB (NBRC116180_18120).
  (Z)-But-2-ene-1,2,3-tricarboxylate <=> (2S,3R)-3-Hydroxybutane-1,2,3-tricarboxylate. (2S,3R)-3-Hydroxybutane-1,2,3-tricarboxylate <=> (Z)-But-2-ene-1,2,3-tricarboxylate + H2O (R04425, EC 4.2.1.99). Catalysed by aconitate hydratase 2 / 2-methylisocitrate dehydratase: acnB.
  Pyruvate => Acetyl-CoA. Pyruvate + CoA + NAD+ <=> Acetyl-CoA + CO2 + NADH + H+ (R00209, EC 1.2.1.104). Catalysed by dihydrolipoyl dehydrogenase: lpdA.
  2-Oxoglutarate => Succinyl-CoA. 2-Oxoglutarate + CoA + NAD+ <=> Succinyl-CoA + CO2 + NADH + H+ (R08549, EC 1.2.1.105). Catalysed by dihydrolipoyl dehydrogenase: lpdA.

The pathway described above: Carbon metabolism - Aurantivibrio plasticivorans 4NK60-0013
KEGG pathway aplv01200
Class: Pathway map
